One subsystem of SRR22360842_bin.8 (ParkinsonLab/Chicken_microbiome), a genome-scale metabolic model of an organism or community that the file does not name: 3 reactions and 2 genes.

1. ATP:4-methyl-5-(2-hydroxyethyl)-thiazole 2-phosphotransferase, EC 2.7.1.50
   ATP + 4-Methyl-5--2-hydroxyethyl-thiazole -> H+ + ADP + 4-Methyl-5--2-phosphoethyl-thiazole  (cytosol)
   Genes: k141_73071_123_914
   KEGG R04448; MetaNetX MNXR100611

2. 2-methyl-4-amino-5-hydroxymethylpyrimidine-diphosphate:4-methyl-5-(2-phosphoethyl)-thiazole 2-methyl-4-aminopyridine-5-methenyltransferase, EC 2.5.1.3
   4-Methyl-5--2-phosphoethyl-thiazole + 4-Amino-2-methyl-5-diphosphomethylpyrimidine -> PPi + Thiamine phosphate  (cytosol)
   Genes: k141_73071_934_1533
   KEGG R03223; MetaNetX MNXR104908

3. thiamine-phosphate diphosphorylase, EC 2.5.1.3
   H+ + 4-Amino-2-methyl-5-diphosphomethylpyrimidine + 2-(2-Carboxy-4-methylthiazol-5-yl)ethyl phosphate -> CO2 + PPi + Thiamine phosphate  (cytosol)
   Genes: k141_73071_934_1533

Genes: k141_73071_934_1533, k141_73071_123_914

Subsystem: thiamine salvage IV (yeast)